AGORA2 Escherichia coli P0304816 13: Pyruvate metabolism
Organism: Escherichia coli P0304816 13
24 reactions and 36 genes.

reaction | equation | compartment | EC | gene rule | PMID
ACALD: acetaldehyde dehydrogenase (acetylating) | Acetaldehyde + CoA + NAD+ <=> Acetyl-CoA + H+ + NADH | cytosol | 1.2.1.10 | ECP030481613_RS11890 or ECP030481613_RS17590 | -
ACCOACL: Acetyl-CoA:carbon-dioxide ligase (ADP-forming) | Acetyl-CoA + Carboxybiotin-carboxyl-carrier protein => Holocarboxylase (biotin covalent bound to Lys residue of apoC) + Malonyl-CoA | cytosol | 6.4.1.2 | ECP030481613_RS0125155 and ECP030481613_RS23105 | -
POR4: Pyruvate-flavodoxin oxidoreductase (EC 1.2.7.-) | Acetyl-CoA + CO2 + Reduced ferredoxin <=> CoA + Oxidized ferredoxin + H+ + Pyruvate | cytosol | 1.2.7.1 | ECP030481613_RS14850 | -
LDH_D: D-Lactate Dehydrogenase | D-lactate + NAD+ <=> H+ + NADH + Pyruvate | cytosol | 1.1.1.28 | ECP030481613_RS13310 or ECP030481613_RS14860 | -
PFL: pyruvate formate lyase | CoA + Pyruvate => Acetyl-CoA + Formate | cytosol | 2.3.1.54 | (ECP030481613_RS19380 or ECP030481613_RS08320 or ECP030481613_RS04070 or ECP030481613_RS19785) or (ECP030481613_RS04065 or ECP030481613_RS19780 or ECP030481613_RS19385) | -
PTAr: phosphotransacetylase | Acetyl-CoA + phosphate <=> Acetyl phosphate + CoA | cytosol | 2.3.1.8 | ECP030481613_RS12555 | -
ACKr: acetate kinase | Acetate + ATP <=> Acetyl phosphate + ADP | cytosol | 2.7.2.1 | ECP030481613_RS12560 or ECP030481613_RS08315 | -
ACYP_2: acylphosphatase (2) | Acetyl phosphate + H2O => Acetate + H+ + phosphate | cytosol | 3.6.1.7 | ECP030481613_RS19060 | -
FHL: Formate-hydrogen lyase | Formate + H+ => CO2 + Hydrogen | cytosol | 1.2.1.2, 1.12.1.2 | - | -
POX: pyruvate oxidase | H2O + Pyruvate + Ubiquinone-8 => Acetate + CO2 + Ubiquinol-8 | cytosol | 1.2.2.2 | ECP030481613_RS19540 | -
AKGS: 2-Oxogluterate synthase | CO2 + NADH + Succinyl-CoA => 2-Oxoglutarate + CoA + NAD+ | cytosol | 1.2.4.2, 1.8.1.4, 2.3.1.61 | ECP030481613_RS20485 or ECP030481613_RS20480 | -
ALCD19: alcohol dehydrogenase (glycerol) | D-Glyceraldehyde + H+ + NADH <=> Glycerol + NAD+ | cytosol | 1.1.1.1 | ECP030481613_RS28795 or ECP030481613_RS06545 or ECP030481613_RS17590 or ECP030481613_RS06090 or ECP030481613_RS22460 | -
LCADi: Lactaldehyde Dehydrogenase | H2O + (S)-lactaldehyde + NAD+ => 2 H+ + L-lactate + NADH | cytosol | 1.2.1.22 | ECP030481613_RS06095 or ECP030481613_RS15010 | -
L_LACD: L-Lactate dehydrogenase, irreversible | 2 Ferricytochrome c + L-lactate => 2 Ferrocytochrome C + 2 H+ + Pyruvate | cytosol | - | ECP030481613_RS06010 | -
L_LACD2: L-Lactate dehydrogenase (ubiquinone) | L-lactate + Ubiquinone-8 => Pyruvate + Ubiquinol-8 | cytosol | 1.1.2.3 | ECP030481613_RS06010 | -
L_LACD3: L-Lactate dehydrogenase (menaquinone) | L-lactate + Menaquinone 8 => Menaquinol 8 + Pyruvate | cytosol | 1.1.2.3 | ECP030481613_RS06010 | -
ME2: Malic Enzyme (NADP) | L-malate + NADP+ => CO2 + NADPH + Pyruvate | cytosol | 1.1.1.40 | ECP030481613_RS11850 | -
PPCr: phosphoenolpyruvate carboxylase, reversible | H+ + Oxaloacetate + phosphate <=> CO2 + H2O + Phosphoenolpyruvate | cytosol | 4.1.1.31 | ECP030481613_RS04045 | -
DHAPT: Dihydroxyacetone phosphotransferase | glycerone + Phosphoenolpyruvate => Dihydroxyacetone phosphate + Pyruvate | cytosol | 2.7.1.121 | ECP030481613_RS17795 or ECP030481613_RS17795 or ECP030481613_RS17795 or ECP030481613_RS17790 or ECP030481613_RS17795 or ECP030481613_RS17785 | -
MGSA: Methylglyoxal Synthase | Dihydroxyacetone phosphate => methylglyoxal + phosphate | cytosol | 4.2.3.3 | ECP030481613_RS19090 | -
LGTHL: Lactoylglutathione Lyase | Reduced glutathione + methylglyoxal => (R)-S-lactoylglutathionate(1-) | cytosol | 4.4.1.5 | ECP030481613_RS15805 | -
GLYOX: Hydroxyacylglutathione Hydrolase | H2O + (R)-S-lactoylglutathionate(1-) => Reduced glutathione + H+ + D-lactate | cytosol | 3.1.2.6 | ECP030481613_RS20720 | -
D_LACD: D-Lactate dehydrogenase irreversible | 2 Ferricytochrome c + D-lactate => 2 Ferrocytochrome C + 2 H+ + Pyruvate | cytosol | 1.1.2.4, 1.1.2.5 | ECP030481613_RS13310 or ECP030481613_RS14860 | -
LDH_D2: D-lactate dehydrogenase | D-lactate + Ubiquinone-8 => Pyruvate + Ubiquinol-8 | cytosol | 1.1.2.4 | ECP030481613_RS14860 or ECP030481613_RS13310 | -